Riboflavin metabolism in Lactiplantibacillus plantarum
Subsystem of Lactobacillus plantarum strain JSA22 (Tjmoutinho/Lactobacillus), a genome-scale metabolic model of Lactiplantibacillus plantarum. It holds 8 reactions and 6 genes.
The model file names no subsystems; reactions are grouped by the subsystem or pathway that their identifiers have in BiGG, VMH, KEGG or MetaCyc, so a group may be only a fragment of its pathway.

reaction | equation | compartment | EC | gene rule | PMID
rxn05040_c: D-ribulose 5-phosphate formate-lyase (L-3,4-dihydroxybutan-2-one 4-phosphate-forming) | D-Ribulose5-phosphate -> Formate + H+ + 3-4-dihydroxy-2-butanone4-phosphate | cytosol | 4.1.99.12 | 1590_._306_._peg_._1412 and 1590_._306_._peg_._1412 | -
rxn03080_c: 5-amino-6-(D-ribitylamino)uracil butanedionetransferase | 4--1-D-Ribitylamino-5-aminouracil + 3-4-dihydroxy-2-butanone4-phosphate <-> 2 H2O + Phosphate + H+ + 6-7-Dimethyl-8--1-D-ribityllumazine | cytosol | 2.5.1.78 | 1590_._306_._peg_._1413 | -
rxn00048_c: 6,7-Dimethyl-8-(1-D-ribityl)lumazine:6,7-dimethyl-8-(1-D-ribityl)lumazine 2,3-butanediyltransferase | H+ + 2 6-7-Dimethyl-8--1-D-ribityllumazine -> Riboflavin + 4--1-D-Ribitylamino-5-aminouracil | cytosol | 2.5.1.9 | 1590_._306_._peg_._1411 | -
rxn00392_c: ATP:riboflavin 5'-phosphotransferase | ATP + Riboflavin <-> ADP + FMN + H+ | cytosol | 2.7.1.26 | (1590_._306_._peg_._1890 or 1590_._306_._peg_._837) and (1590_._306_._peg_._1890 or 1590_._306_._peg_._837) | -
rxn00122_c: ATP:FMN adenylyltransferase | ATP + FMN -> PPi + FAD | cytosol | 2.7.7.2 | (1590_._306_._peg_._1890 or 1590_._306_._peg_._837) and (1590_._306_._peg_._1890 or 1590_._306_._peg_._837) | -
rxn00300_c: GTP 7,8-8,9-dihydrolase (diphosphate-forming) | 3 H2O + GTP -> PPi + Formate + 3 H+ + 2,5-Diamino-6-(5'-phosphoribosylamino)-4-pyrimidineone | cytosol | 3.5.4.25 | 1590_._306_._peg_._1412 | -
rxn02475_c: 2,5-Diamino-6-hydroxy-4-(5-phosphoribosylamino)-pyrimidine 2-aminohydrolase | H2O + H+ + 2,5-Diamino-6-(5'-phosphoribosylamino)-4-pyrimidineone -> NH3 + 5-Amino-6--5-phosphoribosylaminouracil | cytosol | 3.5.4.26 | 1590_._306_._peg_._1410 and 1590_._306_._peg_._1410 | -
rxn02474_c: 5-amino-6-(5-phosphoribitylamino)uracil:NADP+ 1'-oxidoreductase | NADP + 5-Amino-6--5-phosphoribitylaminouracil <-> NADPH + H+ + 5-Amino-6--5-phosphoribosylaminouracil | cytosol | 1.1.1.193 | 1590_._306_._peg_._1410 or 1590_._306_._peg_._1410 | -